One subsystem of Rectum.out.p_ctg.gfa.seq.fa.len.circular.fa.143 (ParkinsonLab/ChickenGIT_modeling), a genome-scale metabolic model of an organism or community that the file does not name: 9 reactions and 1 gene.

1. (3R)-3-Hydroxyacyl-CoA:NADP+ oxidoreductase, EC 1.1.1.36
   NADP + (R)-3-Hydroxyacyl-CoA ⇌ H+ + NADPH + 3-Oxoacyl-CoA  (cytosol)
   Genes: Rectum_out_p_ctg_gfa_seq_fa_len_circular_1121486_1120749

2. 3_Hydroxybutyryl_CoA_reductase, EC 1.1.1.36
   NAD + M_3_Hydroxybutyryl_CoA ⇌ 2 H+ + NADH + Acetoacetyl-CoA  (cytosol)
   Genes: Rectum_out_p_ctg_gfa_seq_fa_len_circular_1121486_1120749

3. (R)-3-Hydroxybutanoyl-CoA:NADP+ oxidoreductase, EC 1.1.1.36
   H+ + NADPH + Acetoacetyl-CoA → NADP + (R)-3-Hydroxybutanoyl-CoA  (cytosol)
   Genes: Rectum_out_p_ctg_gfa_seq_fa_len_circular_1121486_1120749

4. (S)-3-Hydroxybutanoyl-CoA:NADP+ oxidoreductase, EC 1.1.1.36
   2 H+ + NADPH + Acetoacetyl-CoA → NADP + 3-Hydroxybutanoyl-CoA  (cytosol)
   Genes: Rectum_out_p_ctg_gfa_seq_fa_len_circular_1121486_1120749

5. (3R)-3-Hydroxyacyl-CoA:NADP+ oxidoreductase, EC 1.1.1.36
   H+ + NADPH + 3-Oxodecanoyl-CoA ⇌ NADP + (R)-Hydroxydecanoyl-CoA  (cytosol)
   Genes: Rectum_out_p_ctg_gfa_seq_fa_len_circular_1121486_1120749

6. (R)-Hydroxyacyl-CoA:NADP oxidoreductase, EC 1.1.1.36
   H+ + NADPH + 3-Oxododecanoyl-CoA ⇌ NADP + (R)-3-Hydroxydodecanoyl-CoA  (cytosol)
   Genes: Rectum_out_p_ctg_gfa_seq_fa_len_circular_1121486_1120749

7. (3R)-3-Hydroxyacyl-CoA:NADP+ oxidoreductase, EC 1.1.1.36
   H+ + NADPH + 3-Oxotetradecanoyl-CoA ⇌ NADP + (R)-3-hydroxytetradecanoyl-coa  (cytosol)
   Genes: Rectum_out_p_ctg_gfa_seq_fa_len_circular_1121486_1120749

8. (3R)-3-Hydroxyacyl-CoA:NADP+ oxidoreductase, EC 1.1.1.36
   H+ + NADPH + 3-Oxohexanoyl-CoA ⇌ NADP + (R)-Hydroxyhexanoyl-CoA  (cytosol)
   Genes: Rectum_out_p_ctg_gfa_seq_fa_len_circular_1121486_1120749

9. (3R)-3-Hydroxyacyl-CoA:NADP+ oxidoreductase, EC 1.1.1.36
   H+ + NADPH + 3-Oxooctanoyl-CoA ⇌ NADP + (R)-Hydroxyoctanoyl-CoA  (cytosol)
   Genes: Rectum_out_p_ctg_gfa_seq_fa_len_circular_1121486_1120749

Subsystem: PWY-8425